# Cardiolipin Biosynthesis CL(18:1(9Z)/20:3(11Z,14Z,17Z)/16:0/18:1(9Z)) (PW298421)

Organism: Mus musculus
Category: Metabolic
Propagated by homology from PW217050

## Description
Cardiolipin (CL) is an important component of the inner mitochondrial membrane where it constitutes about 20% of the total lipid composition. It is essential for the optimal function of numerous enzymes that are involved in mitochondrial energy metabolism (Wikipedia). Cardiolipin biosynthesis occurs mainly in the mitochondria, but there also exists an alternative synthesis route for CDP-diacylglycerol that takes place in the endoplasmic reticulum. This second route may supplement this pathway. All membrane-localized enzymes are coloured dark green in the image. First, dihydroxyacetone phosphate (or glycerone phosphate) from glycolysis is used by the cytosolic enzyme glycerol-3-phosphate dehydrogenase [NAD(+)] to synthesize sn-glycerol 3-phosphate. Second, the mitochondrial outer membrane enzyme glycerol-3-phosphate acyltransferase esterifies an acyl-group to the sn-1 position of sn-glycerol 3-phosphate to form 1-acyl-sn-glycerol 3-phosphate (lysophosphatidic acid or LPA). Third, the enzyme 1-acyl-sn-glycerol-3-phosphate acyltransferase converts LPA into phosphatidic acid (PA or 1,2-diacyl-sn-glycerol 3-phosphate) by esterifying an acyl-group to the sn-2 position of the glycerol backbone. PA is then transferred to the inner mitochondrial membrane to continue cardiolipin synthesis. Fourth, magnesium-dependent phosphatidate cytidylyltransferase catalyzes the conversion of PA into CDP-diacylglycerol. Fifth, CDP-diacylglycerol--glycerol-3-phosphate 3-phosphatidyltransferase synthesizes phosphatidylglycerophosphate (PGP). Sixth, phosphatidylglycerophosphatase and protein-tyrosine phosphatase dephosphorylates PGP to form phosphatidylglycerol (PG). Last, cardiolipin synthase catalyzes the synthesis of cardiolipin by transferring a phosphatidyl group from a second CDP-diacylglycerol to PG. It requires a divalent metal cation cofactor.

## Reactions among these elements
1. Dihydroxyacetone phosphate + NADH => Glycerol 3-phosphate + NAD; enzyme: Glycerol-3-phosphate dehydrogenase [NAD(+)], cytoplasmic (Gpd1)
2. Oleoyl-CoA + Glycerol 3-phosphate => Coenzyme A + LysoPA(18:1(9Z)/0:0); enzyme: Glycerol-3-phosphate acyltransferase (Gpam), glycerol-3-phosphate acyltransferase

## Proteins
Glycerol-3-phosphate dehydrogenase [NAD(+)], cytoplasmic (Gpd1, P13707); Glycerol-3-phosphate dehydrogenase [NAD(+)], cytoplasmic (Gpd1, Q5DTS5); 1-Acyl-sn-glycerol-3-phosphate acyltransferase epsilon (Agpat5, Q9D1E8); 1-acyl-sn-glycerol-3-phosphate acyltransferase epsilon (Agpat5, Q8CGN6); Phosphatidate cytidylyltransferase 2 (Cds2, Q99L43); Phosphatidate cytidylyltransferase 2 (Cds2, Q6NSU1); CDP-diacylglycerol--glycerol-3-phosphate 3-phosphatidyltransferase, mitochondrial (Pgs1, Q8BHF7); CDP-diacylglycerol--glycerol-3-phosphate 3-phosphatidyltransferase, mitochondrial (Pgs1, Q8R4R7); Phosphatidylglycerophosphatase and protein-tyrosine phosphatase 1 (Ptpmt1, Q66GT5); Phosphatidylglycerophosphatase and protein-tyrosine phosphatase 1 (Ptpmt1, Q9D622); Glycerol-3-phosphate acyltransferase; Cardiolipin synthase

## Genes in the diagram
Gpam, Crls1

## Metabolites
CDP-DG(16:0/18:1(9Z)); Coenzyme A; Cytidine monophosphate; Cytidine triphosphate; Dihydroxyacetone phosphate; Eicosatrienoyl-CoA; Glycerol 3-phosphate; Hydrogen Ion; LysoPA(18:1(9Z)/0:0); NAD; NADH; Oleoyl-CoA; PG(16:0/16:0); Phosphate; Pyrophosphate; Water